KBase model GCF_000196695.1: Citrate cycle (TCA cycle)
Organism: Rhodococcus equi 103S
8 reactions and 9 genes.
The model file names no subsystems; reactions are grouped by the subsystem or pathway that their identifiers have in BiGG, VMH, KEGG or MetaCyc, so a group may be only a fragment of its pathway.

1. (S)-malate:NAD+ oxidoreductase (rxn00248_c0), EC 1.1.1.299, 1.1.1.37
   NAD + L-Malate <-> NADH + Oxaloacetate + H+  (cytosol)
   Genes: REQ_RS10300

2. acetyl-CoA:oxaloacetate C-acetyltransferase (thioester-hydrolysing) (rxn00256_c0), EC 2.3.3.1, 2.3.3.16, 2.3.3.3
   H2O + Acetyl-CoA + Oxaloacetate -> CoA + H+ + Citrate  (cytosol)
   Genes: REQ_RS04830 and REQ_RS04850

3. citrate hydro-lyase (cis-aconitate-forming) (rxn00974_c0), EC 4.2.1.3, 4.2.1.4
   Citrate <-> H2O + cis-Aconitate  (cytosol)
   Genes: REQ_RS10990

4. isocitrate hydro-lyase (cis-aconitate-forming) (rxn01388_c0), EC 4.2.1.3
   Isocitrate <-> H2O + cis-Aconitate  (cytosol)
   Genes: REQ_RS10990

5. Succinate:CoA ligase (ADP-forming) (rxn00285_c0), EC 6.2.1.5
   ATP + CoA + Succinate <-> ADP + Phosphate + Succinyl-CoA  (cytosol)
   Genes: REQ_RS05545 and REQ_RS05550

6. (S)-malate hydro-lyase (fumarate-forming) (rxn00799_c0), EC 4.2.1.2
   L-Malate <-> H2O + Fumarate  (cytosol)
   Genes: REQ_RS06605 or REQ_RS06405

7. Isocitrate:NADP+ oxidoreductase (decarboxylating) (rxn01387_c0), EC 1.1.1.42
   NADP + Isocitrate <-> NADPH + H+ + Oxalosuccinate  (cytosol)
   Genes: REQ_RS16880

8. oxalosuccinate carboxy-lyase (2-oxoglutarate-forming) (rxn00199_c0), EC 1.1.1.42, 4.1.1.-
   H+ + Oxalosuccinate -> CO2 + 2-Oxoglutarate  (cytosol)
   Genes: REQ_RS16880

Genes: REQ_RS16880, REQ_RS10300, REQ_RS05545, REQ_RS05550, REQ_RS06605, REQ_RS06405, REQ_RS10990, REQ_RS04830, REQ_RS04850